Glutathione metabolism in Lacticaseibacillus casei UW1
Subsystem of Lactobacillus casei UW1 (Tjmoutinho/Lactobacillus), a genome-scale metabolic model of Lacticaseibacillus casei UW1. It holds 5 reactions and 6 genes.
The model file names no subsystems; reactions are grouped by the subsystem or pathway that their identifiers have in BiGG, VMH, KEGG or MetaCyc, so a group may be only a fragment of its pathway.

1. L-cysteinylglycine dipeptidase, EC 3.4.11.1, 3.4.11.2, 3.4.11.23
   H2O + Cys-Gly <-> Glycine + L-Cysteine  (cytosol)
   Genes: 1051660_._3_._peg_._1096 or (1051660_._3_._peg_._1679 or 1051660_._3_._peg_._277)

2. L-Glutamate:L-cysteine gamma-ligase (ADP-forming), EC 6.3.2.2
   ATP + L-Glutamate + L-Cysteine -> ADP + Phosphate + H+ + gamma-Glutamylcysteine  (cytosol)
   Genes: 1051660_._3_._peg_._1206

3. glutathione gamma-glutamylaminopeptidase, EC 2.3.2.2, 3.4.19.13
   L-Glutamate + Cys-Gly -> H2O + GSH  (cytosol)

4. Glutathione:hydrogen-peroxide oxidoreductase, EC 1.11.1.9
   H2O2 + 2 GSH -> 2 H2O + Oxidized glutathione  (cytosol)
   Genes: 1051660_._3_._peg_._870 or 1051660_._3_._peg_._870

5. Thiosulfate:thiol sulfurtransferase, EC 2.8.1.3
   2 GSH + H2S2O3 <-> H+ + Sulfite + Oxidized glutathione + H2S  (cytosol)
   Genes: 1051660_._3_._peg_._1303